A KEGG organism pathway
Organism: Pseudomonas sp. NyZ201 (Prokaryotes > Bacteria > other Gammaproteobacteria > Pseudomonas)
Genes are placed on KEGG's reference pathway by orthology. The organism may not use every step.
Only part of this genome's gene assignments is listed here.

[Reactions]
- D-Glucose 1-phosphate => UDP-glucose. UTP + D-Glucose 1-phosphate <=> Diphosphate + UDP-glucose (R00289, EC 2.7.7.9). Catalysed by UTP--glucose-1-phosphate uridylyltransferase: galU (ACPFMA_16430).
- D-Ribulose 5-phosphate <=> D-Xylulose 5-phosphate (R01529, EC 5.1.3.1). Catalysed by ribulose-phosphate 3-epimerase: rpe (ACPFMA_02675).

Name of this pathway: Pentose and glucuronate interconversions - Pseudomonas sp. NyZ201
KEGG pathway psny00040
Class: Metabolism > Carbohydrate metabolism
